ecModel (SysBioChalmers/EnzymeConstrained_humanModels): Starch and sucrose metabolism
Organism: Homo sapiens
45 reactions and 16 genes.

1. Alpha-Amylase, Extracellular (Glygn2 -> Glygn4) (AMY2e), EC 3.2.1.1
   8 H2O + glycogenin G4G7 -> 8 glucose + Glycogen, Structure 4 (Glycogenin-1,6-{2[1,4-Glc], [1,4-Glc]})  (extracellular)
   Genes: SLC3A2

2. (arm) (arm_HMR_3989)
   H2O + maltose -> pmet_HMR_3989  (extracellular)
   Genes: GAA or GANC

3. (No1) (HMR_3989No1)
   pmet_HMR_3989 + 1.2626e-05 prot_P10253 -> 2 glucose  (extracellular)
   Genes: GAA

4. (No2) (HMR_3989No2)
   pmet_HMR_3989 + 1.2626e-05 prot_Q8TET4 -> 2 glucose  (extracellular)
   Genes: GANC

5. (No1) (HMR_4122No1)
   H2O [cytosol] + 2 NAD+ [cytosol] + UDP-glucose [cytosol] + 0.00012626 prot_O60701 [extracellular] -> 3 H+ [cytosol] + 2 NADH [cytosol] + UDP-glucuronate [cytosol]
   Genes: UGDH

6. (No1) (HMR_4837No1)
   H2O + trehalose + 2.3624e-05 prot_Q32M88 -> 2 glucose  (extracellular)
   Genes: PGGHG

7. (arm) (arm_HMR_9727)
   UDP-glucose -> pmet_HMR_9727  (cytosol)
   Genes: GYS1 or PPP1R3C or PPP1R3B

8. (No1) (HMR_9727No1)
   1.0163e-06 prot_P13807 [extracellular] + pmet_HMR_9727 [cytosol] -> UDP [cytosol] + glycogen [cytosol]
   Genes: GYS1

9. (No2) (HMR_9727No2)
   pmet_HMR_9727 [cytosol] + 1.0163e-06 prot_Q9UQK1 [extracellular] -> UDP [cytosol] + glycogen [cytosol]
   Genes: PPP1R3C

10. (No3) (HMR_9727No3)
   pmet_HMR_9727 [cytosol] + 1.0163e-06 prot_Q86XI6 [extracellular] -> UDP [cytosol] + glycogen [cytosol]
   Genes: PPP1R3B

11. (No1) (HMR_8568No1)
   H2O [cytosol] + maltodecaose [cytosol] + 6.2704e-07 prot_P19961 [extracellular] -> fructose [cytosol] + maltononaose [cytosol]
   Genes: AMY2B

12. (No1) (HMR_8570No1)
   2 H2O [cytosol] + maltononaose [cytosol] + 6.2704e-07 prot_P19961 [extracellular] -> 2 fructose [cytosol] + maltoheptaose [cytosol]
   Genes: AMY2B

13. (No1) (HMR_8572No1)
   H2O [cytosol] + maltoheptaose [cytosol] + 2.6455e-06 prot_P19961 [extracellular] -> fructose [cytosol] + maltohexaose [cytosol]
   Genes: AMY2B

14. (No1) (HMR_8574No1)
   H2O [cytosol] + maltohexaose [cytosol] + 6.2704e-07 prot_P19961 [extracellular] -> fructose [cytosol] + maltopentaose [cytosol]
   Genes: AMY2B

15. (No1) (HMR_8576No1)
   H2O [cytosol] + maltopentaose [cytosol] + 2.9332e-06 prot_P19961 [extracellular] -> fructose [cytosol] + maltotetraose [cytosol]
   Genes: AMY2B

16. (No1) (HMR_8578No1)
   H2O [cytosol] + maltotetraose [cytosol] + 6.2704e-07 prot_P19961 [extracellular] -> fructose [cytosol] + maltotriose [cytosol]
   Genes: AMY2B

17. (No1) (HMR_8591No1)
   H2O [cytosol] + maltotriose [cytosol] + 1.0443e-05 prot_Q8TET4 [extracellular] -> glucose [cytosol] + maltose [cytosol]
   Genes: GANC

18. (No1) (HMR_8587No1)
   H2O [cytosol] + maltose [cytosol] + 1.2626e-05 prot_Q8TET4 [extracellular] -> 2 glucose [cytosol]
   Genes: GANC

19. (No1) (HMR_8592No1)
   H2O [lysosome] + maltotriose [lysosome] + 1.0443e-05 prot_P10253 [extracellular] -> glucose [lysosome] + maltose [lysosome]
   Genes: GAA

20. (No1) (HMR_8589No1)
   H2O [lysosome] + maltose [lysosome] + 1.2626e-05 prot_P10253 [extracellular] -> 2 glucose [lysosome]
   Genes: GAA

21. Alpha, Alpha-Trehalase (No1) (TREHNo1)
   H2O [cytosol] + trehalose [cytosol] + 2.3624e-05 prot_Q32M88 [extracellular] -> 2 glucose [cytosol]
   Genes: PGGHG

22. UDPglucose Pyrophosphohydrolase (No1) (r0093No1)
   H2O + UDP-glucose + 9.8503e-07 prot_P22413 -> 2 H+ + UMP + glucose-1-phosphate  (extracellular)
   Genes: ENPP1

23. (arm) (arm_HMR_5395)
   glycogenin + 8 UDP-glucose -> pmet_HMR_5395  (cytosol)
   Genes: GYG2 or GYG1

24. (No1) (HMR_5395No1)
   pmet_HMR_5395 [cytosol] + 0.12143 prot_O15488 [extracellular] -> glycogenin G8 [cytosol] + 8 UDP [cytosol]
   Genes: GYG2

25. (arm) (arm_HMR_5396)
   glycogenin G8 + 3 UDP-glucose -> pmet_HMR_5396  (cytosol)
   Genes: GYG2 or GYS1 or GYG1

26. (No1) (HMR_5396No1)
   0.045537 prot_O15488 [extracellular] + pmet_HMR_5396 [cytosol] -> glycogenin G11 [cytosol] + 3 UDP [cytosol]
   Genes: GYG2

27. (No1) (HMR_5397No1)
   glycogenin G11 [cytosol] + 2.7778e-07 prot_Q04446 [extracellular] -> glycogenin G4G7 [cytosol]
   Genes: GBE1

28. (arm) (arm_HMR_5398)
   glycogenin G4G7 + 3 Pi -> pmet_HMR_5398  (cytosol)
   Genes: PYGL or PYGB

29. (No1) (HMR_5398No1)
   pmet_HMR_5398 [cytosol] + 0.27778 prot_P06737 [extracellular] -> 3 glucose-1-phosphate [cytosol] + glycogenin G4G4 [cytosol]
   Genes: PYGL

30. (No1) (HMR_5399No1)
   glycogenin G4G4 [cytosol] + 1.0808e-07 prot_P35573 [extracellular] -> glycogenin G7G1 [cytosol]
   Genes: AGL

31. (No1) (HMR_5400No1)
   glycogenin G7G1 [cytosol] + H2O [cytosol] + 1.0808e-07 prot_P35573 [extracellular] -> glucose [cytosol] + glycogenin G7 [cytosol]
   Genes: AGL

32. (arm) (arm_HMR_5401)
   glycogenin G7 + 7 Pi -> pmet_HMR_5401  (cytosol)
   Genes: PYGL or PYGB

33. (No1) (HMR_5401No1)
   0.27778 prot_P06737 [extracellular] + pmet_HMR_5401 [cytosol] -> 7 glucose-1-phosphate [cytosol] + glycogenin [cytosol]
   Genes: PYGL

34. (No2) (HMR_5401No2)
   0.27778 prot_P11216 [extracellular] + pmet_HMR_5401 [cytosol] -> 7 glucose-1-phosphate [cytosol] + glycogenin [cytosol]
   Genes: PYGB

35. Glycogen Phosphorylase (Amyls -> Glc-D) (arm) (arm_GLPASE2)
   glycogenin G7 + 7 H2O -> pmet_GLPASE2  (cytosol)
   Genes: PYGL or PYGB

36. Glycogen Phosphorylase (Amyls -> Glc-D) (No1) (GLPASE2No1)
   0.27778 prot_P06737 [extracellular] + pmet_GLPASE2 [cytosol] -> 7 glucose [cytosol] + Tyr-194 Of Apo-Glycogenin Protein (Primer For Glycogen Synthesis) [cytosol]
   Genes: PYGL

37. Glycogenin Self-Glucosylation (arm) (arm_GGNG)
   8 UDP-glucose + Tyr-194 Of Apo-Glycogenin Protein (Primer For Glycogen Synthesis) -> pmet_GGNG  (cytosol)
   Genes: (GYS1 and GYG1) or (GYG2 and GYS1)

38. Glycogenin Self-Glucosylation (No1) (GGNGNo1)
   0.12143 prot_P46976 [extracellular] + 0.12143 prot_P13807 [extracellular] + pmet_GGNG [cytosol] -> glycogenin [cytosol] + 8 H+ [cytosol] + 8 UDP [cytosol]
   Genes: GYS1 and GYG1

39. Glycogenin Self-Glucosylation (No2) (GGNGNo2)
   0.12143 prot_O15488 [extracellular] + 0.12143 prot_P13807 [extracellular] + pmet_GGNG [cytosol] -> glycogenin [cytosol] + 8 H+ [cytosol] + 8 UDP [cytosol]
   Genes: GYG2 and GYS1

40. Glycogen Phosphorylase (Amyls -> Glc-D) (No2) (GLPASE2No2)
   0.27778 prot_P11216 [extracellular] + pmet_GLPASE2 [cytosol] -> 7 glucose [cytosol] + Tyr-194 Of Apo-Glycogenin Protein (Primer For Glycogen Synthesis) [cytosol]
   Genes: PYGB

41. Glycogen Debranching Enzyme (No1) (GLDBRANNo1)
   glycogenin G4G4 [cytosol] + H2O [cytosol] + 1.0808e-07 prot_P35573 [extracellular] -> glucose [cytosol] + glycogenin G7 [cytosol]
   Genes: AGL

42. (No2) (HMR_5398No2)
   pmet_HMR_5398 [cytosol] + 0.27778 prot_P11216 [extracellular] -> 3 glucose-1-phosphate [cytosol] + glycogenin G4G4 [cytosol]
   Genes: PYGB

43. (No2) (HMR_5396No2)
   pmet_HMR_5396 [cytosol] + 1.0163e-06 prot_P13807 [extracellular] -> glycogenin G11 [cytosol] + 3 UDP [cytosol]
   Genes: GYS1

44. (No3) (HMR_5396No3)
   0.045537 prot_P46976 [extracellular] + pmet_HMR_5396 [cytosol] -> glycogenin G11 [cytosol] + 3 UDP [cytosol]
   Genes: GYG1

45. (No2) (HMR_5395No2)
   pmet_HMR_5395 [cytosol] + 0.12143 prot_P46976 [extracellular] -> glycogenin G8 [cytosol] + 8 UDP [cytosol]
   Genes: GYG1